Benzoate degradation in Klebsiella pneumoniae VAKPC278
Subsystem of AGORA2 Klebsiella pneumoniae VAKPC278, a genome-scale metabolic model of Klebsiella pneumoniae VAKPC278, version 2.01. It holds 14 reactions and 18 genes.
Reactions are grouped by the subsystem they have in other AGORA2 strains.

- 2-Hydroxymuconate <-> 4-Oxalocrotonate in the cytoplasm. 4-oxalocrotonate tautomerase (EC 5.3.2.6), encoded by Y976_RS17160.
- Protocatechuate + O2 -> 3-Carboxy-cis,cis-muconate + 2 proton in the cytoplasm. protocatechuate 3,4-dioxygenase (EC 1.13.11.3), encoded by Y976_RS19735 or Y976_RS19740.
- 2-Carboxy-2,5-dihydro-5-oxofuran-2-acetate <-> 3-Carboxy-cis,cis-muconate + proton in the cytoplasm. 2-Carboxy-2,5-dihydro-5-oxofuran-2-acetate lyase (decyclizing) (EC 5.5.1.2), encoded by Y976_RS21465 or WP_004151557.1.
- benzoate + proton + Nicotinamide adenine dinucleotide - reduced + O2 -> cis-1,2-dihydroxycyclohexa-3,5-diene-1-carboxylate + Nicotinamide adenine dinucleotide in the cytoplasm. benzoate 1,2-dioxygenase (EC 1.14.12.10), encoded by WP_004151769.1.
- cis-1,2-dihydroxycyclohexa-3,5-diene-1-carboxylate + Nicotinamide adenine dinucleotide -> Catechol + Carbon dioxide + proton + Nicotinamide adenine dinucleotide - reduced in the cytoplasm. 1,2-dihydrodihydroxybenzoate dehydrogenase (EC 1.3.1.25), encoded by WP_002893888.1.
- Catechol + O2 -> cis,cis-Muconate + proton in the cytoplasm. catechol 1,2-dioxygenase (EC 1.13.11.1), no gene assigned.
- cis,cis-Muconate + proton <-> mucolactone in the cytoplasm. muconate cycloisomerase (EC 5.5.1.1), no gene assigned.
- benzoate + proton + Nicotinamide adenine dinucleotide phosphate - reduced + O2 -> cis-1,2-dihydroxycyclohexa-3,5-diene-1-carboxylate + Nicotinamide adenine dinucleotide phosphate in the cytoplasm. Benzoate 1,2-dioxygenase, NADP (EC 1.14.12.10), encoded by WP_004151769.1.
- proton + Nicotinamide adenine dinucleotide - reduced + O2 + Toluate -> cis-1,2-Dihydroxy-4-methylcyclohexa-3,5-diene-1-carboxylate + Nicotinamide adenine dinucleotide in the cytoplasm. benzoate 1,2-dioxygenase, encoded by Y976_RS23885.
- Benzoylformate + proton <-> Benzaldehyde + Carbon dioxide in the cytoplasm. benzoylformate carboxy-lyase, encoded by Y976_RS23875 or Y976_RS22705.
- benzoate + proton + Nicotinamide adenine dinucleotide - reduced + O2 -> 1,2-Dihydroxycyclohexa-3,5-diene-1-carboxylate + Nicotinamide adenine dinucleotide in the cytoplasm. benzoate,NADH:oxygen oxidoreductase (1,2-hydroxylating), encoded by WP_004151769.1.
- proton + m-toluate + Nicotinamide adenine dinucleotide - reduced + O2 -> 1,6-Dihydroxy-5-methylcyclohexa-2,4-dienecarboxylate + Nicotinamide adenine dinucleotide in the cytoplasm. benzoate 1,2-dioxygenase, encoded by Y976_RS23885.
- 2-Carboxy-2,5-dihydro-5-oxofuran-2-acetate + proton -> 5-Oxo-4,5-dihydrofuran-2-acetate + Carbon dioxide in the cytoplasm. 4-carboxymuconolactone decarboxylase (EC 4.1.1.44), encoded by WP_002916291.1 or WP_004143067.1 or Y976_RS08455 or Y976_RS13260 or Y976_RS21455 or Y976_RS20925 or WP_002882947.1.
- 5-Oxo-4,5-dihydrofuran-2-acetate + Water -> 3-Oxoadipate + proton in the cytoplasm. 3-oxoadipate enol-lactone hydrolase (EC 3.1.1.24), encoded by Y976_RS21460.

Genes: Y976_RS17160, Y976_RS19735, Y976_RS19740, WP_004151769.1, WP_002893888.1, Y976_RS23885, Y976_RS23875, Y976_RS22705, WP_002916291.1, WP_004143067.1, Y976_RS08455, Y976_RS13260, Y976_RS21455, Y976_RS20925, WP_002882947.1, Y976_RS21460, Y976_RS21465, WP_004151557.1